A KEGG organism pathway
Organism: Alloalcanivorax venustensis (Prokaryotes > Bacteria > other Gammaproteobacteria > Alloalcanivorax)
Derived from the reference map by orthology, which does not show that the pathway is active here.
Only part of this genome's gene assignments is listed here. (part 2 of 2)

[Further reactions]
  6-Hydroxymethyl-7,8-dihydropterin diphosphate <=> Dihydropteroate. 6-Hydroxymethyl-7,8-dihydropterin diphosphate + 4-Aminobenzoate <=> Diphosphate + Dihydropteroate (R03067, EC 2.5.1.15). Catalysed by dihydropteroate synthase: folP.
  S-Adenosyl-L-methionine <=> S-Adenosylmethioninamine. S-Adenosyl-L-methionine + H+ <=> S-Adenosylmethioninamine + CO2 (R00178, EC 4.1.1.50). Catalysed by S-adenosylmethionine decarboxylase: speD (ACMG4O_06095).
  Pyruvate <=> (S)-2-Acetolactate. (S)-2-Acetolactate + CO2 <=> 2 Pyruvate (R00226, EC 2.2.1.6). Catalysed by acetolactate synthase I/III small subunit: ilvN (ACMG4O_15565).
  2-Oxobutanoate <=> (S)-2-Aceto-2-hydroxybutanoate. Pyruvate + 2-Oxobutanoate <=> (S)-2-Aceto-2-hydroxybutanoate + CO2 (R08648, EC 2.2.1.6). Catalysed by acetolactate synthase I/III small subunit: ilvN.
  3-Phospho-D-glycerate <=> 2-Phospho-D-glycerate. 2-Phospho-D-glycerate <=> 3-Phospho-D-glycerate (R01518, EC 5.4.2.11). Catalysed by 2,3-bisphosphoglycerate-dependent phosphoglycerate mutase: gpmA (ACMG4O_12765).
  Phosphoenolpyruvate <=> Pyruvate. ATP + Pyruvate <=> ADP + Phosphoenolpyruvate (R00200, EC 2.7.1.40). Catalysed by pyruvate kinase: pyk (ACMG4O_03955).
  3-(Imidazol-4-yl)-2-oxopropyl phosphate <=> L-Histidinol phosphate. L-Histidinol phosphate + 2-Oxoglutarate <=> 3-(Imidazol-4-yl)-2-oxopropyl phosphate + L-Glutamate (R03243, EC 2.6.1.9). Catalysed by histidinol-phosphate aminotransferase: hisC (ACMG4O_12645), hisC (ACMG4O_14900).
  L-Histidinol <=> L-Histidinal. L-Histidinol + NAD+ <=> L-Histidinal + NADH + H+ (R03012, EC 1.1.1.23). Catalysed by histidinol dehydrogenase: hisD (ACMG4O_14905).
  L-Histidinal <=> L-Histidine. L-Histidinal + H2O + NAD+ <=> L-Histidine + NADH + H+ (R01163, EC 1.1.1.23). Catalysed by histidinol dehydrogenase: hisD.
  UDP-3-O-(3-hydroxytetradecanoyl)-N-acetylglucosamine <=> UDP-3-O-(3-hydroxytetradecanoyl)-D-glucosamine. UDP-3-O-(3-hydroxytetradecanoyl)-N-acetylglucosamine + H2O <=> UDP-3-O-(3-hydroxytetradecanoyl)-D-glucosamine + Acetate (R04587, EC 3.5.1.108). Catalysed by UDP-3-O-[3-hydroxymyristoyl] N-acetylglucosamine deacetylase: lpxC (ACMG4O_14610).
  Malonyl-[acp] methyl ester <=> 3-Ketoglutaryl-[acp] methyl ester. Malonyl-[acp] methyl ester + Malonyl-[acyl-carrier protein] <=> 3-Ketoglutaryl-[acp] methyl ester + CO2 + Acyl-carrier protein (R10115, EC 2.3.1.179, 2.3.1.41). Catalysed by 3-oxoacyl-[acyl-carrier-protein] synthase I: fabB; 3-oxoacyl-[acyl-carrier-protein] synthase II: fabF.
  Glutaryl-[acp] methyl ester <=> 3-Ketopimeloyl-[acp] methyl ester. Glutaryl-[acp] methyl ester + Malonyl-[acyl-carrier protein] <=> 3-Ketopimeloyl-[acp] methyl ester + CO2 + Acyl-carrier protein (R10119, EC 2.3.1.179, 2.3.1.41). Catalysed by 3-oxoacyl-[acyl-carrier-protein] synthase I: fabB; 3-oxoacyl-[acyl-carrier-protein] synthase II: fabF.
  Pimeloyl-[acyl-carrier protein] methyl ester <=> Pimeloyl-[acyl-carrier protein]. Pimeloyl-[acyl-carrier protein] methyl ester + H2O <=> Pimeloyl-[acyl-carrier protein] + Methanol (R09725, EC 3.1.1.85). Catalysed by pimeloyl-[acyl-carrier protein] methyl ester esterase: bioH (ACMG4O_00440).
  GTP <=> 2,5-Diamino-6-(5-phospho-D-ribosylamino)pyrimidin-4(3H)-one. GTP + 4 H2O <=> Formate + 2,5-Diamino-6-(5-phospho-D-ribosylamino)pyrimidin-4(3H)-one + 2 Orthophosphate (R00425, EC 3.5.4.25). Catalysed by 3,4-dihydroxy 2-butanone 4-phosphate synthase / GTP cyclohydrolase II: ribBA (ACMG4O_05195).
  D-Ribulose 5-phosphate <=> L-3,4-Dihydroxybutan-2-one 4-phosphate. D-Ribulose 5-phosphate <=> L-3,4-Dihydroxybutan-2-one 4-phosphate + Formate (R07281, EC 4.1.99.12). Catalysed by 3,4-dihydroxy 2-butanone 4-phosphate synthase / GTP cyclohydrolase II: ribBA.
  5-Amino-6-(1-D-ribitylamino)uracil + L-3,4-Dihydroxybutan-2-one 4-phosphate <=> 6,7-Dimethyl-8-(D-ribityl)lumazine. 5-Amino-6-(1-D-ribitylamino)uracil + L-3,4-Dihydroxybutan-2-one 4-phosphate <=> 6,7-Dimethyl-8-(D-ribityl)lumazine + 2 H2O + Orthophosphate (R04457, EC 2.5.1.78). Catalysed by 6,7-dimethyl-8-ribityllumazine synthase: ribE (ACMG4O_05200).
  Thiamin monophosphate <=> Thiamin diphosphate. ATP + Thiamin monophosphate <=> ADP + Thiamin diphosphate (R00617, EC 2.7.4.16). Catalysed by thiamine-monophosphate kinase: thiL (ACMG4O_05210).
  2-Polyprenyl-6-hydroxyphenol <=> 2-Polyprenyl-6-methoxyphenol. 2-Polyprenyl-6-hydroxyphenol + S-Adenosyl-L-methionine <=> 2-Polyprenyl-6-methoxyphenol + S-Adenosyl-L-homocysteine (R08769, EC 2.1.1.222). Catalysed by 2-polyprenyl-6-hydroxyphenyl methylase / 3-demethylubiquinone-9 3-methyltransferase: ubiG (ACMG4O_12670).
  3-Demethylubiquinol <=> Ubiquinol. S-Adenosyl-L-methionine + 3-Demethylubiquinol <=> S-Adenosyl-L-homocysteine + Ubiquinol (R12657, EC 2.1.1.64). Catalysed by 2-polyprenyl-6-hydroxyphenyl methylase / 3-demethylubiquinone-9 3-methyltransferase: ubiG.
  4-Phospho-L-aspartate <=> L-Aspartate 4-semialdehyde. L-Aspartate 4-semialdehyde + Orthophosphate + NADP+ <=> 4-Phospho-L-aspartate + NADPH + H+ (R02291, EC 1.2.1.11). Catalysed by aspartate-semialdehyde dehydrogenase: asd (ACMG4O_10410).
  (2S,4S)-4-Hydroxy-2,3,4,5-tetrahydrodipicolinate <=> 2,3,4,5-Tetrahydrodipicolinate. 2,3,4,5-Tetrahydrodipicolinate + NAD+ + H2O <=> (2S,4S)-4-Hydroxy-2,3,4,5-tetrahydrodipicolinate + NADH + H+ (R04198, EC 1.17.1.8). Catalysed by 4-hydroxy-tetrahydrodipicolinate reductase: dapB (ACMG4O_00310).
  (2S,4S)-4-Hydroxy-2,3,4,5-tetrahydrodipicolinate <=> 2,3,4,5-Tetrahydrodipicolinate. 2,3,4,5-Tetrahydrodipicolinate + NADP+ + H2O <=> (2S,4S)-4-Hydroxy-2,3,4,5-tetrahydrodipicolinate + NADPH + H+ (R04199, EC 1.17.1.8). Catalysed by 4-hydroxy-tetrahydrodipicolinate reductase: dapB.
  2,3,4,5-Tetrahydrodipicolinate <=> N-Succinyl-2-L-amino-6-oxoheptanedioate. Succinyl-CoA + 2,3,4,5-Tetrahydrodipicolinate + H2O <=> CoA + N-Succinyl-2-L-amino-6-oxoheptanedioate (R04365, EC 2.3.1.117). Catalysed by 2,3,4,5-tetrahydropyridine-2,6-dicarboxylate N-succinyltransferase: dapD (ACMG4O_09820).
  N-Succinyl-LL-2,6-diaminoheptanedioate <=> LL-2,6-Diaminoheptanedioate. N-Succinyl-LL-2,6-diaminoheptanedioate + H2O <=> Succinate + LL-2,6-Diaminoheptanedioate (R02734, EC 3.5.1.18). Catalysed by succinyl-diaminopimelate desuccinylase: dapE (ACMG4O_09815).
  L-Homoserine <=> O-Succinyl-L-homoserine. Succinyl-CoA + L-Homoserine <=> CoA + O-Succinyl-L-homoserine (R01777, EC 2.3.1.46). Catalysed by homoserine O-acetyltransferase/O-succinyltransferase: metX (ACMG4O_02260).
  L-Homoserine <=> O-Phospho-L-homoserine. ATP + L-Homoserine <=> ADP + O-Phospho-L-homoserine (R01771, EC 2.7.1.39). Catalysed by phosphoserine / homoserine phosphotransferase: thrH (ACMG4O_11235).
  L-Homocysteine <=> L-Methionine. 5-Methyltetrahydropteroyltri-L-glutamate + L-Homocysteine <=> Tetrahydropteroyltri-L-glutamate + L-Methionine (R04405, EC 2.1.1.14). Catalysed by 5-methyltetrahydropteroyltriglutamate--homocysteine methyltransferase: metE (ACMG4O_08205).
  3-Oxoadipyl-CoA <=> Succinyl-CoA. Succinyl-CoA + Acetyl-CoA <=> CoA + 3-Oxoadipyl-CoA (R00829, EC 2.3.1.16). Catalysed by acetyl-CoA acyltransferase: fadA.
  2-C-Methyl-D-erythritol 2,4-cyclodiphosphate <=> 1-Hydroxy-2-methyl-2-butenyl 4-diphosphate. 2-C-Methyl-D-erythritol 2,4-cyclodiphosphate + 2 Reduced ferredoxin <=> 1-Hydroxy-2-methyl-2-butenyl 4-diphosphate + H2O + 2 Oxidized ferredoxin (R08689, EC 1.17.7.1). Catalysed by (E)-4-hydroxy-3-methylbut-2-enyl-diphosphate synthase: ispG (ACMG4O_06910).
  2-C-Methyl-D-erythritol 2,4-cyclodiphosphate <=> 1-Hydroxy-2-methyl-2-butenyl 4-diphosphate. 1-Hydroxy-2-methyl-2-butenyl 4-diphosphate + H2O + Oxidized flavodoxin <=> 2-C-Methyl-D-erythritol 2,4-cyclodiphosphate + Reduced flavodoxin (R10859, EC 1.17.7.3). Catalysed by (E)-4-hydroxy-3-methylbut-2-enyl-diphosphate synthase: ispG.
  N-Acetyl-L-glutamate <=> N-Acetyl-L-glutamate 5-phosphate. ATP + N-Acetyl-L-glutamate <=> ADP + N-Acetyl-L-glutamate 5-phosphate (R02649, EC 2.7.2.8). Catalysed by acetylglutamate kinase: argB (ACMG4O_02405).
  N-Acetyl-L-glutamate 5-phosphate <=> N-Acetyl-L-glutamate 5-semialdehyde. N-Acetyl-L-glutamate 5-semialdehyde + Orthophosphate + NADP+ <=> N-Acetyl-L-glutamate 5-phosphate + NADPH + H+ (R03443, EC 1.2.1.38). Catalysed by N-acetyl-gamma-glutamyl-phosphate reductase: argC (ACMG4O_00065).
  Anthraniloyl-CoA <=> 2-Methylquinolin-4-ol. Anthraniloyl-CoA + 2 Malonyl-CoA <=> 2-Methylquinolin-4-ol + 3 CO2 + 3 CoA (R12049, EC 2.3.1.-). Catalysed by acyl carrier protein: acpP (ACMG4O_12150).
  2-Dehydro-3-deoxy-D-arabino-heptonate 7-phosphate <=> 3-Dehydroquinate. 2-Dehydro-3-deoxy-D-arabino-heptonate 7-phosphate <=> 3-Dehydroquinate + Orthophosphate (R03083, EC 4.2.3.4). Catalysed by 3-dehydroquinate synthase: aroB (ACMG4O_00510).
  Acetate <=> Acetyl-CoA. ATP + Acetate + CoA <=> AMP + Diphosphate + Acetyl-CoA (R00235, EC 6.2.1.1). Catalysed by acetyl-CoA synthetase: acs (ACMG4O_00195).
  10-Formyltetrahydrofolate <=> 5,10-Methenyltetrahydrofolate. 5,10-Methenyltetrahydrofolate + H2O <=> 10-Formyltetrahydrofolate + H+ (R01655, EC 3.5.4.9). Catalysed by methylenetetrahydrofolate dehydrogenase (NADP+) / methenyltetrahydrofolate cyclohydrolase: folD (ACMG4O_10650).
  5,10-Methenyltetrahydrofolate <=> 5,10-Methylenetetrahydrofolate. 5,10-Methylenetetrahydrofolate + NADP+ <=> 5,10-Methenyltetrahydrofolate + NADPH (R01220, EC 1.5.1.5). Catalysed by methylenetetrahydrofolate dehydrogenase (NADP+) / methenyltetrahydrofolate cyclohydrolase: folD.
  O-Phospho-4-hydroxy-L-threonine <=> 2-Amino-3-oxo-4-phosphonooxybutyrate. O-Phospho-4-hydroxy-L-threonine + NAD+ <=> 2-Amino-3-oxo-4-phosphonooxybutyrate + NADH + H+ (R05681, EC 1.1.1.262). Catalysed by 4-hydroxythreonine-4-phosphate dehydrogenase: pdxA (ACMG4O_05965).
  2-Amino-3-oxo-4-phosphonooxybutyrate <=> 3-Amino-2-oxopropyl phosphate. 2-Amino-3-oxo-4-phosphonooxybutyrate <=> 3-Amino-2-oxopropyl phosphate + CO2 (R07406, EC 1.1.1.262). Catalysed by 4-hydroxythreonine-4-phosphate dehydrogenase: pdxA.
  Orotate + 5-Phospho-alpha-D-ribose 1-diphosphate <=> Orotidine 5'-phosphate. Orotidine 5'-phosphate + Diphosphate <=> Orotate + 5-Phospho-alpha-D-ribose 1-diphosphate (R01870, EC 2.4.2.10). Catalysed by orotate phosphoribosyltransferase: pyrE (ACMG4O_02420).
  Dethiobiotin <=> Biotin. Dethiobiotin + Sulfur donor + 2 S-Adenosyl-L-methionine + 2 e- + 2 H+ <=> Biotin + 2 L-Methionine + 2 5'-Deoxyadenosine (R01078, EC 2.8.1.6). Catalysed by biotin synthase: bioB (ACMG4O_00450).
  L-Threonine <=> 2-Oxobutanoate. L-Threonine <=> 2-Oxobutanoate + Ammonia (R00996, EC 4.3.1.19). Catalysed by threonine dehydratase: ilvA (ACMG4O_02015).
  L-Serine <=> O-Acetyl-L-serine. L-Serine + Acetyl-CoA <=> O-Acetyl-L-serine + CoA (R00586, EC 2.3.1.30). Catalysed by serine O-acetyltransferase: cysE (ACMG4O_15165).
  L-2,4-Diaminobutanoate <=> N(gamma)-Acetyldiaminobutyrate. L-2,4-Diaminobutanoate + Acetyl-CoA <=> N(gamma)-Acetyldiaminobutyrate + CoA (R06978, EC 2.3.1.178). Catalysed by L-2,4-diaminobutyric acid acetyltransferase: ectA (ACMG4O_05295).
  L-Tyrosine <=> 3-(4-Hydroxyphenyl)pyruvate. L-Tyrosine + 2-Oxoglutarate <=> 3-(4-Hydroxyphenyl)pyruvate + L-Glutamate (R00734, EC 2.6.1.9). Catalysed by histidinol-phosphate aminotransferase: hisC.
  Iminoaspartate <=> Quinolinate. Quinolinate + 2 H2O + Orthophosphate <=> Iminoaspartate + Glycerone phosphate (R04292, EC 2.5.1.72). Catalysed by quinolinate synthase: nadA (ACMG4O_13255).
  L-Aspartate <=> beta-Alanine. L-Aspartate <=> beta-Alanine + CO2 (R00489, EC 4.1.1.11). Catalysed by aspartate 1-decarboxylase: panD (ACMG4O_00190).
  L-Serine <=> Pyruvate. L-Serine <=> Pyruvate + Ammonia (R00220, EC 4.3.1.19). Catalysed by threonine dehydratase: ilvA.
  L-Glutamate + L-Cysteine <=> gamma-L-Glutamyl-L-cysteine. ATP + L-Glutamate + L-Cysteine <=> ADP + Orthophosphate + gamma-L-Glutamyl-L-cysteine (R00894, EC 6.3.2.2). Catalysed by glutamate---cysteine ligase: gshA (ACMG4O_04595).
  1D-myo-Inositol 3-phosphate <=> myo-Inositol. 1D-myo-Inositol 3-phosphate + H2O <=> myo-Inositol + Orthophosphate (R01187, EC 3.1.3.25). Catalysed by myo-inositol-1(or 4)-monophosphatase: suhB (ACMG4O_15175).
  L-Glutamate <=> L-Glutamyl 5-phosphate. ATP + L-Glutamate <=> ADP + L-Glutamyl 5-phosphate (R00239, EC 2.7.2.11). Catalysed by glutamate 5-kinase: proB (ACMG4O_15715).
  D-erythro-3-Methylmalate <=> 2-Oxobutanoate. 2-Oxobutanoate + CO2 + NADH + H+ <=> D-erythro-3-Methylmalate + NAD+ (R00994, EC 1.1.1.85). Catalysed by 3-isopropylmalate dehydrogenase: leuB (ACMG4O_10405).
  UDP-alpha-D-galactose <=> UDP-glucose. UDP-glucose <=> UDP-alpha-D-galactose (R00291, EC 5.1.3.2). Catalysed by UDP-glucose 4-epimerase: galE (ACMG4O_09055).
  3-(Methylthio)propanoate <=> 3-(Methylthio)propanoyl-CoA. ATP + 3-(Methylthio)propanoate + CoA <=> AMP + Diphosphate + 3-(Methylthio)propanoyl-CoA (R10820, EC 6.2.1.44). Catalysed by 3-(methylthio)propionyl---CoA ligase: ACMG4O_01560.
  O-Phospho-L-serine <=> L-Serine. O-Phospho-L-serine + H2O <=> L-Serine + Orthophosphate (R00582, EC 3.1.3.3). Catalysed by phosphoserine phosphatase: serB (ACMG4O_04850); phosphoserine / homoserine phosphotransferase: thrH.
  Chorismate <=> Prephenate (R01715, EC 5.4.99.5). Catalysed by chorismate mutase / prephenate dehydratase: pheA (ACMG4O_12650).
  Prephenate <=> Phenylpyruvate. Prephenate <=> Phenylpyruvate + H2O + CO2 (R01373, EC 4.2.1.51). Catalysed by chorismate mutase / prephenate dehydratase: pheA.
  Phenylpyruvate <=> L-Phenylalanine. L-Phenylalanine + 2-Oxoglutarate <=> Phenylpyruvate + L-Glutamate (R00694, EC 2.6.1.9). Catalysed by histidinol-phosphate aminotransferase: hisC.
  (2R,3S)-3-Isopropylmalate <=> (2S)-2-Isopropyl-3-oxosuccinate. (2R,3S)-3-Isopropylmalate + NAD+ <=> (2S)-2-Isopropyl-3-oxosuccinate + NADH + H+ (R04426, EC 1.1.1.85). Catalysed by 3-isopropylmalate dehydrogenase: leuB.
  L-Arogenate <=> L-Phenylalanine. L-Arogenate <=> L-Phenylalanine + H2O + CO2 (R00691, EC 4.2.1.51). Catalysed by chorismate mutase / prephenate dehydratase: pheA.
  2-Oxoadipate <=> Glutaryl-CoA. 2-Oxoadipate + CoA + NAD+ <=> Glutaryl-CoA + CO2 + NADH + H+ (R01933, EC 1.2.1.-). Catalysed by dihydrolipoyl dehydrogenase: lpdA.
  Malonyl-[acyl-carrier protein] + Hexadecanoyl-[acp] <=> 3-Oxostearoyl-[acp]. Hexadecanoyl-[acp] + Malonyl-[acyl-carrier protein] <=> 3-Oxostearoyl-[acp] + Acyl-carrier protein + CO2 (R07762, EC 2.3.1.179, 2.3.1.41). Catalysed by 3-oxoacyl-[acyl-carrier-protein] synthase I: fabB; 3-oxoacyl-[acyl-carrier-protein] synthase II: fabF.
  Pantetheine 4'-phosphate <=> Dephospho-CoA. Dephospho-CoA + H2O <=> Pantetheine 4'-phosphate + AMP (R03036, EC 3.6.1.9). Catalysed by nucleoside triphosphate diphosphatase: mazG (ACMG4O_08100).
  Propanoyl-CoA <=> 2-Methylacetoacetyl-CoA. Propanoyl-CoA + Acetyl-CoA <=> CoA + 2-Methylacetoacetyl-CoA (R00927, EC 2.3.1.16). Catalysed by acetyl-CoA acyltransferase: fadA.
  L-Glutamate <=> L-Glutamine. L-Glutamine + H2O <=> L-Glutamate + Ammonia (R00256, EC 6.3.5.5). Catalysed by carbamoyl-phosphate synthase large subunit: carB; carbamoyl-phosphate synthase small subunit: carA.
  2-Oxoglutarate <=> L-Glutamate. 2 L-Glutamate + NADP+ <=> L-Glutamine + 2-Oxoglutarate + NADPH + H+ (R00114, EC 1.4.1.13). Catalysed by glutamate synthase (NADPH) large chain: gltB.
  Acetate <=> Acetyl adenylate. ATP + Acetate <=> Diphosphate + Acetyl adenylate (R00316, EC 6.2.1.1). Catalysed by acetyl-CoA synthetase: acs.
  Acetyl adenylate <=> Acetyl-CoA. Acetyl adenylate + CoA <=> AMP + Acetyl-CoA (R00236, EC 6.2.1.1). Catalysed by acetyl-CoA synthetase: acs.
  Pyruvate <=> Acetyl-CoA. Pyruvate + CoA + NAD+ <=> Acetyl-CoA + CO2 + NADH + H+ (R00209, EC 1.2.1.104). Catalysed by pyruvate dehydrogenase E1 component: aceE (ACMG4O_14515); dihydrolipoyl dehydrogenase: lpdA.
  Phosphoenolpyruvate <=> Pyruvate. Nucleoside triphosphate + Pyruvate <=> NDP + Phosphoenolpyruvate (R02320, EC 2.7.1.40). Catalysed by pyruvate kinase: pyk.
  2-Oxoglutarate <=> Succinyl-CoA. 2-Oxoglutarate + CoA + NAD+ <=> Succinyl-CoA + CO2 + NADH + H+ (R08549, EC 1.2.1.105). Catalysed by dihydrolipoyl dehydrogenase: lpdA.
  (S)-3-Hydroxyisobutyrate <=> (S)-Methylmalonate semialdehyde. (S)-3-Hydroxyisobutyrate + NAD+ <=> (S)-Methylmalonate semialdehyde + NADH + H+ (R05066, EC 1.1.1.31). Catalysed by 3-hydroxyisobutyrate dehydrogenase: mmsB (ACMG4O_03645).
  Itaconate <=> Itaconyl-CoA. ATP + Itaconate + CoA <=> ADP + Orthophosphate + Itaconyl-CoA (R02404, EC 6.2.1.5). Catalysed by succinyl-CoA synthetase alpha subunit: sucD; succinyl-CoA synthetase beta subunit: sucC.
  GTP <=> GMP. GTP + H2O <=> GMP + Diphosphate (R00426, EC 3.6.1.9). Catalysed by nucleoside triphosphate diphosphatase: mazG.
  GTP <=> Guanosine 3'-diphosphate 5'-triphosphate. ATP + GTP <=> AMP + Guanosine 3'-diphosphate 5'-triphosphate (R00429, EC 2.7.6.5). Catalysed by GTP pyrophosphokinase: relA (ACMG4O_08095).
  GDP <=> GTP. GTP + Pyruvate <=> GDP + Phosphoenolpyruvate (R00430, EC 2.7.1.40). Catalysed by pyruvate kinase: pyk.
  Tetrahydrofolate <=> 10-Formyltetrahydrofolate. 10-Formyltetrahydrofolate + H2O <=> Formate + Tetrahydrofolate (R00944, EC 3.5.1.10). Catalysed by formyltetrahydrofolate deformylase: purU (ACMG4O_12310).
  ATP <=> AMP. ATP + H2O <=> AMP + Diphosphate (R00087, EC 3.6.1.9). Catalysed by nucleoside triphosphate diphosphatase: mazG.
  dATP <=> dADP. dATP + Pyruvate <=> dADP + Phosphoenolpyruvate (R01138, EC 2.7.1.40). Catalysed by pyruvate kinase: pyk.
  CTP <=> CMP. CTP + H2O <=> CMP + Diphosphate (R00515, EC 3.6.1.9). Catalysed by nucleoside triphosphate diphosphatase: mazG.
  dCTP <=> dUTP. dCTP + H2O <=> dUTP + Ammonia (R02325, EC 3.5.4.13). Catalysed by dCTP deaminase: dcd (ACMG4O_12450).
  dUDP <=> dUMP. ATP + dUMP <=> ADP + dUDP (R02098, EC 2.7.4.9). Catalysed by dTMP kinase: tmk.
  Uroporphyrinogen I <=> Coproporphyrinogen I. Uroporphyrinogen I <=> Coproporphyrinogen I + 4 CO2 (R04972, EC 4.1.1.37). Catalysed by uroporphyrinogen decarboxylase: hemE.
  Heme <=> Heme O. Heme + H2O + trans,trans-Farnesyl diphosphate <=> Heme O + Diphosphate (R07411, EC 2.5.1.141). Catalysed by heme o synthase: cyoE (ACMG4O_06650).
  UMP <=> UTP. UTP + H2O <=> UMP + Diphosphate (R00662, EC 3.6.1.9). Catalysed by nucleoside triphosphate diphosphatase: mazG.
  UMP <=> Uracil. UMP + Diphosphate <=> Uracil + 5-Phospho-alpha-D-ribose 1-diphosphate (R00966, EC 2.4.2.9). Catalysed by uracil phosphoribosyltransferase: upp (ACMG4O_06195).
  Inositol 1-phosphate <=> myo-Inositol. Inositol 1-phosphate + H2O <=> myo-Inositol + Orthophosphate (R01185, EC 3.1.3.25). Catalysed by myo-inositol-1(or 4)-monophosphatase: suhB.
  Links Ubiquinol and Ubiquinone. 2 Ubiquinol + Oxygen + 8 H+ <=> 2 Ubiquinone + 2 H2O + 8 H+ (R11335, EC 7.1.1.3). Catalysed by cytochrome o ubiquinol oxidase subunit I: cyoB (ACMG4O_06030).
  UDP-glucose <=> D-Glucose 1-phosphate. UDP-glucose + H2O <=> UMP + D-Glucose 1-phosphate (R00287, EC 3.6.1.9). Catalysed by nucleoside triphosphate diphosphatase: mazG.
  Nicotinate D-ribonucleotide <=> Deamino-NAD+. Deamino-NAD+ + H2O <=> AMP + Nicotinate D-ribonucleotide (R03004, EC 3.6.1.9). Catalysed by nucleoside triphosphate diphosphatase: mazG.
  dGDP <=> dGTP. dGTP + Pyruvate <=> dGDP + Phosphoenolpyruvate (R01858, EC 2.7.1.40). Catalysed by pyruvate kinase: pyk.
  dTTP <=> dTMP. dTTP + H2O <=> dTMP + Diphosphate (R11323, EC 3.6.1.9). Catalysed by nucleoside triphosphate diphosphatase: mazG.
  3-Oxopimeloyl-CoA <=> Glutaryl-CoA. 3-Oxopimeloyl-CoA + CoA <=> Glutaryl-CoA + Acetyl-CoA (R05586, EC 2.3.1.16). Catalysed by acetyl-CoA acyltransferase: fadA.
  O-Acetyl-L-serine <=> S-Sulfo-L-cysteine. O-Acetyl-L-serine + Thiosulfate <=> S-Sulfo-L-cysteine + Acetate (R03132, EC 2.5.1.144). Catalysed by S-sulfo-L-cysteine synthase (O-acetyl-L-serine-dependent): cysM (ACMG4O_08080).
  Propanoate <=> Propanoyl-CoA. ATP + Propanoate + CoA <=> AMP + Diphosphate + Propanoyl-CoA (R00925, EC 6.2.1.1). Catalysed by acetyl-CoA synthetase: acs.
  myo-Inositol 4-phosphate <=> myo-Inositol. myo-Inositol 4-phosphate + H2O <=> myo-Inositol + Orthophosphate (R01186, EC 3.1.3.25). Catalysed by myo-inositol-1(or 4)-monophosphatase: suhB.
  sn-Glycerol 3-phosphate <=> Glycerol. ATP + Glycerol <=> ADP + sn-Glycerol 3-phosphate (R00847, EC 2.7.1.30). Catalysed by glycerol kinase: glpK (ACMG4O_13650).
  Glutathione disulfide <=> Glutathione. 2 Glutathione + NADP+ <=> Glutathione disulfide + NADPH + H+ (R00115, EC 1.8.1.7). Catalysed by glutathione reductase (NADPH): gorA (ACMG4O_11170).
  Formamide <=> Ammonia. Formamide + H2O <=> Formate + Ammonia (R00524, EC 3.5.1.49). Catalysed by formamidase: fmdA (ACMG4O_06290).
  ITP <=> IMP. ITP + H2O <=> IMP + Diphosphate (R00720, EC 3.6.1.66, 3.6.1.8). Catalysed by nucleoside triphosphate diphosphatase: mazG.
  ITP <=> IDP. ATP + IDP <=> ADP + ITP (R00722, EC 2.7.4.6). Catalysed by nucleoside-diphosphate kinase: ndk.
  O-Acetyl-L-homoserine <=> L-Homoserine. Acetyl-CoA + L-Homoserine <=> CoA + O-Acetyl-L-homoserine (R01776, EC 2.3.1.31). Catalysed by homoserine O-acetyltransferase/O-succinyltransferase: metX.
  Nicotinamide D-ribonucleotide <=> NAD+. NAD+ + H2O <=> AMP + Nicotinamide D-ribonucleotide (R00103, EC 3.6.1.9). Catalysed by nucleoside triphosphate diphosphatase: mazG.
  (R)-S-Lactoylglutathione <=> Methylglyoxal. (R)-S-Lactoylglutathione <=> Glutathione + Methylglyoxal (R02530, EC 4.4.1.5). Catalysed by lactoylglutathione lyase: gloA (ACMG4O_02920).
  (3R)-3-Hydroxyacyl-[acyl-carrier protein] <=> trans-2,3-Dehydroacyl-[acyl-carrier protein]. (3R)-3-Hydroxyacyl-[acyl-carrier protein] <=> trans-2,3-Dehydroacyl-[acyl-carrier protein] + H2O (R10208, EC 4.2.1.59). Catalysed by 3-hydroxyacyl-[acyl-carrier protein] dehydratase / trans-2-decenoyl-[acyl-carrier protein] isomerase: fabA.
  Carbamate <=> Carbamoyl phosphate. ATP + Carbamate <=> ADP + Carbamoyl phosphate (R01395, EC 6.3.5.5). Catalysed by carbamoyl-phosphate synthase large subunit: carB; carbamoyl-phosphate synthase small subunit: carA.
  Glutaminyl-tRNA <=> L-Glutamyl-tRNA(Gln). Glutaminyl-tRNA + L-Glutamate + Orthophosphate + ADP <=> L-Glutamyl-tRNA(Gln) + L-Glutamine + ATP + H2O (R03905, EC 6.3.5.7). Catalysed by aspartyl-tRNA(Asn)/glutamyl-tRNA(Gln) amidotransferase subunit B: gatB (ACMG4O_15055).
  Selenohomocysteine <=> L-Selenomethionine. Selenohomocysteine + 5-Methyltetrahydropteroyltri-L-glutamate <=> L-Selenomethionine + Tetrahydropteroyltri-L-glutamate (R09365, EC 2.1.1.14). Catalysed by 5-methyltetrahydropteroyltriglutamate--homocysteine methyltransferase: metE.
  (S)-2-Aminobutanoate <=> gamma-L-Glutamyl-L-2-aminobutyrate. ATP + L-Glutamate + (S)-2-Aminobutanoate <=> ADP + Orthophosphate + gamma-L-Glutamyl-L-2-aminobutyrate (R10993, EC 6.3.2.2). Catalysed by glutamate---cysteine ligase: gshA.
  Acyl-[acyl-carrier protein] + Malonyl-[acyl-carrier protein] <=> 3-Oxoacyl-[acyl-carrier protein] + CO2 + Acyl-carrier protein (R02768, EC 2.3.1.179, 2.3.1.41). Catalysed by 3-oxoacyl-[acyl-carrier-protein] synthase I: fabB; 3-oxoacyl-[acyl-carrier-protein] synthase II: fabF.

[Other genes on the map]
  atpE (ACMG4O_03240): F-type H+-transporting ATPase subunit c [K02110]
  atpA (ACMG4O_03255): F-type H+/Na+-transporting ATPase subunit alpha [K02111; EC 7.1.2.2, 7.2.2.1]
  atpD (ACMG4O_03265): F-type H+/Na+-transporting ATPase subunit beta [K02112; EC 7.1.2.2, 7.2.2.1]
  ACMG4O_03270: F0F1 ATP synthase subunit epsilon [K02114]
  atpG (ACMG4O_03260): F-type H+-transporting ATPase subunit gamma [K02115]
  ctaD (ACMG4O_06685): cytochrome c oxidase subunit I [K02274; EC 7.1.1.9]
  coxB (ACMG4O_06690): cytochrome c oxidase subunit II [K02275; EC 7.1.1.9]

The pathway described above: Metabolic pathways - Alloalcanivorax venustensis
KEGG pathway avj01100

[Modules complete in this genome]
  De novo purine biosynthesis, PRPP + glutamine => IMP (M00048)
  Adenine ribonucleotide biosynthesis, IMP => ADP,ATP (M00049)
  Citrate cycle, first carbon oxidation, oxaloacetate => 2-oxoglutarate (M00010)
  Glyoxylate cycle (M00012)
  Cytochrome c oxidase, prokaryotes (M00155)
  Isoleucine biosynthesis, threonine => 2-oxobutanoate => isoleucine (M00570)
  Pimeloyl-ACP biosynthesis, BioC-BioH pathway, malonyl-ACP => pimeloyl-ACP (M00572)
  F-type ATPase, prokaryotes and chloroplasts (M00157)
  Methylcitrate cycle (M00982)
